One subsystem of NL_bin_34_pep (JianfengLiu1/Biohydrogen_GEMs_iMeta), a genome-scale metabolic model of an organism or community that the file does not name: 54 reactions and 18 genes.
The model file names no subsystems; reactions are grouped by the subsystem or pathway that their identifiers have in BiGG, VMH, KEGG or MetaCyc, so a group may be only a fragment of its pathway.

1. 2-Acyl-sn-glycero-3-phosphoethanolamine (n-C14:0) transporter via facilitated diffusion (periplasm)
   2-Acyl-sn-glycero-3-phosphoethanolamine (n-C14:0) [periplasm] -> 2-Acyl-sn-glycero-3-phosphoethanolamine (n-C14:0) [cytosol]

2. 2-Acyl-sn-glycero-3-phosphoethanolamine (n-C14:1) transporter via facilitated diffusion (periplasm)
   2-Acyl-sn-glycero-3-phosphoethanolamine (n-C14:1) [periplasm] -> 2-Acyl-sn-glycero-3-phosphoethanolamine (n-C14:1) [cytosol]

3. 2-Acyl-sn-glycero-3-phosphoethanolamine (n-C16:1) transporter via facilitated diffusion (periplasm)
   2-Acyl-sn-glycero-3-phosphoethanolamine (n-C16:1) [periplasm] -> 2-Acyl-sn-glycero-3-phosphoethanolamine (n-C16:1) [cytosol]

4. 2-Acyl-sn-glycero-3-phosphoethanolamine (n-C18:1) transporter via facilitated diffusion (periplasm)
   2-Acyl-sn-glycero-3-phosphoethanolamine (n-C18:1) [periplasm] -> 2-Acyl-sn-glycero-3-phosphoethanolamine (n-C18:1) [cytosol]

5. 2-Acyl-sn-glycero-3-phosphoglycerol (n-C12:0) transporter via facilitated diffusion (periplasm)
   2-Acyl-sn-glycero-3-phosphoglycerol (n-C12:0) [periplasm] -> 2-Acyl-sn-glycero-3-phosphoglycerol (n-C12:0) [cytosol]

6. 2-Acyl-sn-glycero-3-phosphoglycerol (n-C14:0) transporter via facilitated diffusion (periplasm)
   2-Acyl-sn-glycero-3-phosphoglycerol (n-C14:0) [periplasm] -> 2-Acyl-sn-glycero-3-phosphoglycerol (n-C14:0) [cytosol]

7. 2-Acyl-sn-glycero-3-phosphoglycerol (n-C14:1) transporter via facilitated diffusion (periplasm)
   2-Acyl-sn-glycero-3-phosphoglycerol (n-C14:1) [periplasm] -> 2-Acyl-sn-glycero-3-phosphoglycerol (n-C14:1) [cytosol]

8. 2-Acyl-sn-glycero-3-phosphoglycerol (n-C16:0) transporter via facilitated diffusion (periplasm)
   2-Acyl-sn-glycero-3-phosphoglycerol (n-C16:0) [periplasm] -> 2-Acyl-sn-glycero-3-phosphoglycerol (n-C16:0) [cytosol]

9. 2-Acyl-sn-glycero-3-phosphoglycerol (n-C16:1) transporter via facilitated diffusion (periplasm)
   2-Acyl-sn-glycero-3-phosphoglycerol (n-C16:1) [periplasm] -> 2-Acyl-sn-glycero-3-phosphoglycerol (n-C16:1) [cytosol]

10. 2-Acyl-sn-glycero-3-phosphoglycerol (n-C18:0) transporter via facilitated diffusion (periplasm)
   2-Acyl-sn-glycero-3-phosphoglycerol (n-C18:0) [periplasm] -> 2-Acyl-sn-glycero-3-phosphoglycerol (n-C18:0) [cytosol]

11. 2-Acyl-sn-glycero-3-phosphoglycerol (n-C18:1) transporter via facilitated diffusion (periplasm)
   2-Acyl-sn-glycero-3-phosphoglycerol (n-C18:1) [periplasm] -> 2-Acyl-sn-glycero-3-phosphoglycerol (n-C18:1) [cytosol]

12. D-alanyl-D-alanine (DalaDala) transport via ABC system (periplasm)
   D-Alanyl-D-alanine [periplasm] + ATP [cytosol] + H2O [cytosol] -> ADP [cytosol] + D-Alanyl-D-alanine [cytosol] + H+ [cytosol] + Phosphate [cytosol]
   Genes: NL_bin_34_GM000469 or NL_bin_34_GM000471 or NL_bin_34_GM000472 or (NL_bin_34_GM000469 and NL_bin_34_GM000471)

13. L-aspartate transport via ABC system (periplasm), EC 3.6.3.21
   L-Aspartate [periplasm] + ATP [cytosol] + H2O [cytosol] -> ADP [cytosol] + L-Aspartate [cytosol] + H+ [cytosol] + Phosphate [cytosol]
   Genes: NL_bin_34_GM002176

14. L-aspartate transport in via proton symport (periplasm)
   L-Aspartate [periplasm] + H+ [periplasm] -> L-Aspartate [cytosol] + H+ [cytosol]
   Genes: NL_bin_34_GM002267

15. Cadmium (Cd+2) transport out via proton antiport (periplasm)
   Cadmium [cytosol] + H+ [periplasm] + Potassium [periplasm] -> Cadmium [periplasm] + H+ [cytosol] + Potassium [cytosol]
   Genes: NL_bin_34_GM002094

16. CO2 transporter via diffusion (periplasm)
   CO2 [periplasm] <-> CO2 [cytosol]
   Genes: none (spontaneous)

17. Cobalt transport out via proton antiporter (periplasm)
   Co2+ [cytosol] + H+ [periplasm] + Potassium [periplasm] -> Co2+ [periplasm] + H+ [cytosol] + Potassium [cytosol]
   Genes: NL_bin_34_GM002094

18. Copper transport via ABC system (periplasm), EC 3.6.3.4
   ATP [cytosol] + Copper [periplasm] + H2O [cytosol] -> ADP [cytosol] + Copper [cytosol] + H+ [cytosol] + Phosphate [cytosol]
   Genes: NL_bin_34_GM001067

19. Co transport via diffusion (periplasm to cytosol)
   Carbon monoxide [periplasm] <-> Carbon monoxide [cytosol]
   Genes: none (spontaneous)

20. Formaldehyde transport via diffusion (periplasm)
   Formaldehyde [periplasm] <-> Formaldehyde [cytosol]
   Genes: none (spontaneous)

21. Sn-glycerol-3-phosphoethanolamine transport via ABC system (periplasm)
   ATP [cytosol] + Sn-Glycero-3-phosphoethanolamine [periplasm] + H2O [cytosol] -> ADP [cytosol] + Sn-Glycero-3-phosphoethanolamine [cytosol] + H+ [cytosol] + Phosphate [cytosol]

22. D-galacturonate transport via proton symport, reversible (periplasm)
   D-Galacturonate [periplasm] + H+ [periplasm] -> D-Galacturonate [cytosol] + H+ [cytosol]
   Genes: NL_bin_34_GM000907

23. D-gluconate transport via proton symport, reversible (periplasm)
   D-Gluconate [periplasm] + H+ [periplasm] -> D-Gluconate [cytosol] + H+ [cytosol]
   Genes: NL_bin_34_GM000211

24. D-glucuronate transport via proton symport, reversible (periplasm)
   D-Glucuronate [periplasm] + H+ [periplasm] -> D-Glucuronate [cytosol] + H+ [cytosol]
   Genes: NL_bin_34_GM000907

25. L-glutamine transport via ABC system (periplasm), EC 3.6.3.21
   ATP [cytosol] + L-Glutamine [periplasm] + H2O [cytosol] -> ADP [cytosol] + L-Glutamine [cytosol] + H+ [cytosol] + Phosphate [cytosol]
   Genes: NL_bin_34_GM001746

26. L-glutamate transport via ABC system (periplasm), EC 3.6.3.21
   ATP [cytosol] + L-Glutamate [periplasm] + H2O [cytosol] -> ADP [cytosol] + L-Glutamate [cytosol] + H+ [cytosol] + Phosphate [cytosol]
   Genes: NL_bin_34_GM002176

27. L-glutamate transport via proton symport, reversible (periplasm)
   L-Glutamate [periplasm] + H+ [periplasm] -> L-Glutamate [cytosol] + H+ [cytosol]
   Genes: NL_bin_34_GM002267

28. Guanosine transport in via proton symport (periplasm)
   Guanosine [periplasm] + H+ [periplasm] -> Guanosine [cytosol] + H+ [cytosol]

29. H2O transport via diffusion (periplasm)
   H2O [periplasm] <-> H2O [cytosol]
   Genes: none (spontaneous)

30. Hydrogen transport diffusion (periplasm)
   Hydrogen [periplasm] <-> Hydrogen [cytosol]
   Genes: NL_bin_34_GM001513 (can also be spontaneous)

31. L-alanyl-L-glutamate transport in via proton symport (periplasm)
   L-alanine-L-glutamate [periplasm] + H+ [periplasm] -> L-alanine-L-glutamate [cytosol] + H+ [cytosol]
   Genes: NL_bin_34_GM001287

32. L-Lyxose transport via proton symport (periplasm)
   H+ [periplasm] + L-Lyxose [periplasm] -> H+ [cytosol] + L-Lyxose [cytosol]
   Genes: NL_bin_34_GM000762

33. Methanol reversible transport via diffusion (periplasm)
   Methanol [periplasm] <-> Methanol [cytosol]
   Genes: none (spontaneous)

34. Nickel transport out via antiport (periplasm)
   H+ [periplasm] + Potassium [periplasm] + Nickel [cytosol] -> H+ [cytosol] + Potassium [cytosol] + Nickel [periplasm]
   Genes: NL_bin_34_GM002094

35. Phosphatidylethanolamine transport via ABC system (n-C12:0, periplasm)
   ATP [cytosol] + H2O [cytosol] + Phosphatidylethanolamine (didodecanoyl, n-C12:0) [cytosol] -> ADP [cytosol] + H+ [cytosol] + Phosphatidylethanolamine (didodecanoyl, n-C12:0) [periplasm] + Phosphate [cytosol]
   Genes: NL_bin_34_GM000515 or NL_bin_34_GM001696

36. Phosphatidylethanolamine transport via ABC system (n-C14:0, periplasm)
   ATP [cytosol] + H2O [cytosol] + Phosphatidylethanolamine (ditetradecanoyl, n-C14:0) [cytosol] -> ADP [cytosol] + H+ [cytosol] + Phosphatidylethanolamine (ditetradecanoyl, n-C14:0) [periplasm] + Phosphate [cytosol]
   Genes: NL_bin_34_GM000515 or NL_bin_34_GM001696

37. Phosphatidylethanolamine transport via ABC system (n-C14:1, periplasm)
   ATP [cytosol] + H2O [cytosol] + Phosphatidylethanolamine (ditetradec-7-enoyl, n-C14:1) [cytosol] -> ADP [cytosol] + H+ [cytosol] + Phosphatidylethanolamine (ditetradec-7-enoyl, n-C14:1) [periplasm] + Phosphate [cytosol]
   Genes: NL_bin_34_GM000515 or NL_bin_34_GM001696

38. Phosphatidylethanolamine transport via ABC system (n-C16:1, periplasm)
   ATP [cytosol] + H2O [cytosol] + Phosphatidylethanolamine (dihexadec-9enoyl, n-C16:1) [cytosol] -> ADP [cytosol] + H+ [cytosol] + Phosphatidylethanolamine (dihexadec-9enoyl, n-C16:1) [periplasm] + Phosphate [cytosol]
   Genes: NL_bin_34_GM000515 or NL_bin_34_GM001696

39. Phosphatidylethanolamine transport via ABC system (n-C18:1, periplasm)
   ATP [cytosol] + H2O [cytosol] + Phosphatidylethanolamine (dioctadec-11-enoyl, n-C18:1) [cytosol] -> ADP [cytosol] + H+ [cytosol] + Phosphatidylethanolamine (dioctadec-11-enoyl, n-C18:1) [periplasm] + Phosphate [cytosol]
   Genes: NL_bin_34_GM000515 or NL_bin_34_GM001696

40. Phosphatidylglycerol transport via ABC system (n-C12:0, periplasm)
   ATP [cytosol] + H2O [cytosol] + Phosphatidylglycerol (didodecanoyl, n-C12:0) [cytosol] -> ADP [cytosol] + H+ [cytosol] + Phosphatidylglycerol (didodecanoyl, n-C12:0) [periplasm] + Phosphate [cytosol]
   Genes: NL_bin_34_GM000515 or NL_bin_34_GM001696

41. Phosphatidylglycerol transport via ABC system (n-C14:0, periplasm)
   ATP [cytosol] + H2O [cytosol] + Phosphatidylglycerol (ditetradecanoyl, n-C14:0) [cytosol] -> ADP [cytosol] + H+ [cytosol] + Phosphatidylglycerol (ditetradecanoyl, n-C14:0) [periplasm] + Phosphate [cytosol]
   Genes: NL_bin_34_GM000515 or NL_bin_34_GM001696

42. Phosphatidylglycerol transport via ABC system (n-C14:1, periplasm)
   ATP [cytosol] + H2O [cytosol] + Phosphatidylglycerol (ditetradec-7-enoyl, n-C14:1) [cytosol] -> ADP [cytosol] + H+ [cytosol] + Phosphatidylglycerol (ditetradec-7-enoyl, n-C14:1) [periplasm] + Phosphate [cytosol]
   Genes: NL_bin_34_GM000515 or NL_bin_34_GM001696

43. Phosphatidylglycerol transport via ABC system (n-C16:0, periplasm)
   ATP [cytosol] + H2O [cytosol] + Phosphatidylglycerol (dihexadecanoyl, n-C16:0) [cytosol] -> ADP [cytosol] + H+ [cytosol] + Phosphatidylglycerol (dihexadecanoyl, n-C16:0) [periplasm] + Phosphate [cytosol]
   Genes: NL_bin_34_GM000515 or NL_bin_34_GM001696

44. Phosphatidylglycerol transport via ABC system (n-C16:1, periplasm)
   ATP [cytosol] + H2O [cytosol] + Phosphatidylglycerol (dihexadec-9-enoyl, n-C16:1) [cytosol] -> ADP [cytosol] + H+ [cytosol] + Phosphatidylglycerol (dihexadec-9-enoyl, n-C16:1) [periplasm] + Phosphate [cytosol]
   Genes: NL_bin_34_GM000515 or NL_bin_34_GM001696

45. Phosphatidylglycerol transport via ABC system (n-C18:0, periplasm)
   ATP [cytosol] + H2O [cytosol] + Phosphatidylglycerol (dioctadecanoyl, n-C18:0) [cytosol] -> ADP [cytosol] + H+ [cytosol] + Phosphatidylglycerol (dioctadecanoyl, n-C18:0) [periplasm] + Phosphate [cytosol]
   Genes: NL_bin_34_GM000515 or NL_bin_34_GM001696

46. Phosphatidylglycerol transport via ABC system (n-C18:1, periplasm)
   ATP [cytosol] + H2O [cytosol] + Phosphatidylglycerol (dioctadec-11-enoyl, n-C18:1) [cytosol] -> ADP [cytosol] + H+ [cytosol] + Phosphatidylglycerol (dioctadec-11-enoyl, n-C18:1) [periplasm] + Phosphate [cytosol]
   Genes: NL_bin_34_GM000515 or NL_bin_34_GM001696

47. Inorganic diphosphatase (one proton translocation) (periplasm), EC 3.6.1.1
   H2O [cytosol] + Diphosphate [cytosol] -> H+ [periplasm] + 2 Phosphate [cytosol]
   Genes: NL_bin_34_GM001059

48. L-Prolinylglycine (Pro-Gly) transport via ABC system (periplasm)
   ATP [cytosol] + H2O [cytosol] + L-Prolinylglycine [periplasm] -> ADP [cytosol] + H+ [cytosol] + Phosphate [cytosol] + L-Prolinylglycine [cytosol]
   Genes: NL_bin_34_GM000469 or NL_bin_34_GM000471 or (NL_bin_34_GM000469 and NL_bin_34_GM000471)

49. R 3 Hydroxy acid transport diffusion C141   periplasm
   3 hydroxy cis myristol 7 en [periplasm] <-> 3 hydroxy cis myristol 7 en [cytosol]

50. Sulfite transport via ABC system (periplasm)
   ATP [cytosol] + H2O [cytosol] + Sulfite [periplasm] -> ADP [cytosol] + H+ [cytosol] + Phosphate [cytosol] + Sulfite [cytosol]
   Genes: NL_bin_34_GM001746

51. D-xylose transport in via proton symport (periplasm)
   H+ [periplasm] + D-Xylose [periplasm] -> H+ [cytosol] + D-Xylose [cytosol]
   Genes: NL_bin_34_GM000543

52. Zinc transport out via antiport (periplasm)
   H+ [periplasm] + Potassium [periplasm] + Zinc [cytosol] -> H+ [cytosol] + Potassium [cytosol] + Zinc [periplasm]
   Genes: NL_bin_34_GM002094

53. Arsenate reversible transport via symport (periplasm)
   Arsenate [periplasm] + H+ [periplasm] -> Arsenate [cytosol] + H+ [cytosol]
   Genes: NL_bin_34_GM001380

54. Arsenate transporter via sodium antiport (periplasm)
   Arsenate [cytosol] + Sodium [periplasm] -> Arsenate [periplasm] + Sodium [cytosol]

Subsystem: Transport, Inner Membrane